1262961.0 (lanl/friendlyNets): Streptomycin biosynthesis
Organism: Ruminococcus sp. CAG:563
5 reactions and 10 genes.
The model file names no subsystems; reactions are grouped by the subsystem or pathway that their identifiers have in BiGG, VMH, KEGG or MetaCyc, so a group may be only a fragment of its pathway.

1. myo-Inositol:NAD+ 2-oxidoreductase (rxn00879_c0), EC 1.1.1.18
   L-Inositol + NAD <-> 2-Inosose + NADH + H+  (cytosol)
   Genes: CDA89868.1 or CDA91360.1 or CDA88926.1 or CDA88710.1 or CDA89161.1

2. dTTP:alpha-D-glucose-1-phosphate thymidylyltransferase (rxn01675_c0), EC 2.7.7.24
   Glucose-1-phosphate + TTP -> PPi + dTDPglucose  (cytosol)
   Genes: CDA89923.1

3. dTDPglucose 4,6-hydro-lyase (rxn01997_c0), EC 4.2.1.46
   dTDPglucose -> H2O + dTDP-4-oxo-6-deoxy-D-glucose  (cytosol)
   Genes: CDA89189.1

4. dTDP-4-dehydro-6-deoxy-D-glucose 3,5-epimerase (rxn02000_c0), EC 5.1.3.13
   dTDP-4-oxo-6-deoxy-D-glucose <-> dTDP-4-oxo-L-rhamnose  (cytosol)
   Genes: CDA89921.1

5. dTDP-6-deoxy-L-mannose:NADP+ 4-oxidoreductase (rxn02003_c0), EC 1.1.1.133
   dTDP-rhamnose + NADP <-> NADPH + H+ + dTDP-4-oxo-L-rhamnose  (cytosol)
   Genes: CDA89917.1 or CDA89914.1

Genes: CDA89921.1, CDA89189.1, CDA89868.1, CDA91360.1, CDA88926.1, CDA88710.1, CDA89161.1, CDA89923.1, CDA89917.1, CDA89914.1